One subsystem of Skeletal Muscle ['T1(81439)'] (ACabbia/tissueModels-distance), a genome-scale metabolic model of an organism or community that the file does not name: 7 reactions and 9 genes.
The model file names no subsystems; reactions are grouped by the subsystem or pathway that their identifiers have in BiGG, VMH, KEGG or MetaCyc, so a group may be only a fragment of its pathway.

1. ATP:pantothenate 4-phosphotransferase Pantothenate and CoA biosynthesis EC:2.7.1.33, EC 2.7.1.34
   ATP(4-) + pantetheine → ADP(3-) + proton + pantetheine 4'-phosphate(2-)  (mitochondrion)
   Genes: HGNC:15894 or HGNC:19365 or HGNC:19366 or HGNC:8598

2. N-[(R)-4-Phosphopantothenoyl]-L-cysteine carboxy-lyase Pantothenate and CoA biosynthesis EC:4.1.1.36
   N-[(R)-4-phosphonatopantothenoyl]-L-cysteinate(3-) + proton ⇌ carbon dioxide + pantetheine 4'-phosphate(2-)  (mitochondrion)
   Genes: HGNC:28107

3. N-((R)-Pantothenoyl)-L-cysteine carboxy-lyase Pantothenate and CoA biosynthesis EC:4.1.1.30
   N-[(R)-pantothenoyl]-L-cysteinate + proton → carbon dioxide + pantetheine  (cytoplasm)

4. ATP:pantothenate 4-phosphotransferase Pantothenate and CoA biosynthesis EC:2.7.1.33
   ATP(4-) + pantetheine ⇌ ADP(3-) + proton + pantetheine 4'-phosphate(2-)  (cytoplasm)
   Genes: HGNC:15894 or HGNC:19365 or HGNC:19366 or HGNC:8598

5. Phosphopantetheine adenylyltransferase (EC 2.7.7.3)
   ATP(4-) + proton + pantetheine 4'-phosphate(2-) → 3'-dephospho-CoA(2-) + diphosphate(3-)  (cytoplasm)
   Genes: HGNC:29932

6. Dephospho-CoA nucleotidohydrolase Pantothenate and CoA biosynthesis EC:3.6.1.9
   3'-dephospho-CoA(2-) + water ⇌ AMP(2-) + 2 proton + pantetheine 4'-phosphate(2-)  (cytoplasm)
   Genes: HGNC:3356 or HGNC:3358

7. (R)-4-Phosphopantothenate:L-cysteine ligase EC:6.3.2.5
   (R)-4'-phosphonatopantothenate(3-) + CTP(4-) + L-cysteine → N-[(R)-4-phosphonatopantothenoyl]-L-cysteinate(3-) + CMP(2-) + proton + diphosphate(3-)  (cytoplasm)
   Genes: HGNC:25686

Subsystem: COA SYNTHESIS